Reactions with no subsystem in an organism or community that the file does not name (part 2 of 5)
Subsystem of iHsaEC21 (MSBIDynamics/HMPV-Host-VBOF), a genome-scale metabolic model of an organism or community that the file does not name. It holds 889 reactions and 2124 genes.

170. RXN-12377 (RXN_45_12377), EC 2.1.1.216
   a guanine26 in tRNA + 2 S-Adenosyl-L-methionine ⇌ 2 S-adenosyl-L-homocysteine + an N2dimethylguanine26 in tRNA + 2 H+  (CCO-CYTOSOL)
   Genes: TRMT1

171. RXN-12458 (RXN_45_12458), EC 2.1.1.228
   a guanine37 in tRNA + S-Adenosyl-L-methionine ⇌ S-adenosyl-L-homocysteine + an N1-methylguanine37 in tRNA + H+  (CCO-CYTOSOL)
   Genes: TRMT5
   Rhea 36900; KEGG R00597

172. TRNA-GUANINE-N7--METHYLTRANSFERASE-RXN (TRNA_45_GUANINE_45_N7_45__45_METHYLTRANSFERASE_45_RXN), EC 2.1.1.33
   a guanine46 in tRNA + S-Adenosyl-L-methionine ⇌ S-adenosyl-L-homocysteine + an N7-methylguanine46 in tRNA  (CCO-CYTOSOL)
   Genes: WDR4 or METTL1
   Rhea 42709; KEGG R00600

173. RXN-12459 (RXN_45_12459), EC 2.1.1.221
   a guanine9 in tRNA + S-Adenosyl-L-methionine ⇌ S-adenosyl-L-homocysteine + an N1-methylguanine9 in tRNA + H+  (CCO-CYTOSOL)
   Genes: TRMT5
   Rhea 43157

174. TRNA-URACIL-5--METHYLTRANSFERASE-RXN (TRNA_45_URACIL_45_5_45__45_METHYLTRANSFERASE_45_RXN), EC 2.1.1.35
   a uracil54 in tRNA + S-Adenosyl-L-methionine ⇌ S-adenosyl-L-homocysteine + a 5-methyluracil54 in tRNA + H+  (CCO-CYTOSOL)
   Genes: TRMT2A or TRMT2B
   Rhea 42713; KEGG R00594

175. RXN-20613 (RXN_45_20613), EC 2.1.1.-
   a [histone H3] N6,N6-dimethyl-L-lysine-36 + S-Adenosyl-L-methionine ⇌ S-adenosyl-L-homocysteine + a [histone H3] N6,N6,N6-trimethyl-L-lysine-36 + H+  (CCO-CYTOSOL)
   Genes: KMT3A

176. RXN-20610 (RXN_45_20610)
   a [histone H3]-N6,N6-dimethyl-L-lysine-4 + S-Adenosyl-L-methionine ⇌ S-adenosyl-L-homocysteine + a [histone H3] N6,N6,N6-trimethyl-L-lysine-4 + H+  (CCO-CYTOSOL)
   Genes: KMT1D or KMT3B or KMT1B or NSD3 or KMT1E or KMT1C or KMT1F or KMT8 or NSD2 or KMT6B or KMT6A or KMT4 or KMT1A or PRDM6

177. RXN-20604 (RXN_45_20604)
   a [histone H3]-N6-methyl-L-lysine-4 + S-Adenosyl-L-methionine ⇌ S-adenosyl-L-homocysteine + a [histone H3]-N6,N6-dimethyl-L-lysine-4 + H+  (CCO-CYTOSOL)
   Genes: KMT1D or KMT3B or KMT1B or NSD3 or KMT1E or KMT1C or KMT1F or KMT8 or NSD2 or KMT6B or KMT6A or KMT4 or KMT1A or PRDM6

178. RXN-20618 (RXN_45_20618), EC 2.1.1.43
   a [histone H3]-L-lysine-27 + 3 S-Adenosyl-L-methionine ⇌ 3 S-adenosyl-L-homocysteine + a [histone H3] N6,N6,N6-trimethyl-L-lysine-27 + 3 H+  (CCO-CYTOSOL)
   Genes: KMT6B or KMT6A

179. RXN-20652 (RXN_45_20652), EC 2.1.1.-
   a [histone H3]-L-lysine-36 + 2 S-Adenosyl-L-methionine ⇌ 2 S-adenosyl-L-homocysteine + a [histone H3] N6,N6-dimethyl-L-lysine-36 + 2 H+  (CCO-CYTOSOL)
   Genes: SETMAR or NSD3 or NSD2 or KMT3C or KMT3B

180. RXN-20616 (RXN_45_20616), EC 2.1.1.43
   a [histone H3]-L-lysine-4 + 3 S-Adenosyl-L-methionine ⇌ 3 S-adenosyl-L-homocysteine + a [histone H3] N6,N6,N6-trimethyl-L-lysine-4 + 3 H+  (CCO-CYTOSOL)
   Genes: KMT1D or KMT3B or KMT1B or NSD3 or KMT1E or KMT1C or KMT1F or KMT8 or NSD2 or KMT6B or KMT6A or KMT4 or KMT1A or PRDM6 or PRDM7 or PRDM9 or KMT3E or KMT3C or KMT2H or KMT2G or KMT2F or KMT2E or KMT2D or KMT2C or KMT2B or KMT2A or KMT3D

181. RXN-20598 (RXN_45_20598)
   a [histone H3]-L-lysine-4 + S-Adenosyl-L-methionine ⇌ S-adenosyl-L-homocysteine + a [histone H3]-N6-methyl-L-lysine-4 + H+  (CCO-CYTOSOL)
   Genes: KMT1D or KMT3B or KMT1B or NSD3 or KMT1E or KMT1C or KMT1F or KMT8 or NSD2 or KMT6B or KMT6A or KMT4 or KMT1A or PRDM6 or KMT7

182. RXN-20620 (RXN_45_20620), EC 2.1.1.43
   a [histone H3]-L-lysine-79 + 3 S-Adenosyl-L-methionine ⇌ 3 S-adenosyl-L-homocysteine + a [histone H3] N6,N6,N6-trimethyl-L-lysine-79 + 3 H+  (CCO-CYTOSOL)
   Genes: KMT4

183. RXN-20617 (RXN_45_20617), EC 2.1.1.43
   a [histone H3]-L-lysine-9 + 3 S-Adenosyl-L-methionine ⇌ 3 S-adenosyl-L-homocysteine + a [histone H3] N6,N6,N6-trimethyl-L-lysine-9 + 3 H+  (CCO-CYTOSOL)
   Genes: KMT8 or KMT1F or KMT1E or KMT1D or KMT1C or KMT1B or KMT1A

184. RXN-20609 (RXN_45_20609), EC 2.1.1.-
   a [histone H4] N6-methyl-L-lysine-20 + S-Adenosyl-L-methionine ⇌ S-adenosyl-L-homocysteine + a [histone H4] N6,N6-dimethyl-L-lysine-20 + H+  (CCO-CYTOSOL)
   Genes: KMT5C or KMT5B

185. RXN-20603 (RXN_45_20603), EC 2.1.1.-
   a [histone H4]-L-lysine-20 + S-Adenosyl-L-methionine ⇌ S-adenosyl-L-homocysteine + a [histone H4] N6-methyl-L-lysine-20 + H+  (CCO-CYTOSOL)
   Genes: KMT5A

186. RXN-12317 (RXN_45_12317), EC 2.1.1.233
   a [phosphatase 2A protein] C-terminal L-leucine + S-Adenosyl-L-methionine ⇌ S-adenosyl-L-homocysteine + a [phosphatase 2A protein] C-terminal L-leucine methyl ester  (CCO-CYTOSOL)
   Genes: LCMT1
   Rhea 48545

187. 2.1.1.77-RXN (2_46_1_46_1_46_77_45_RXN)
   a [protein]-L-beta-isoaspartate + S-Adenosyl-L-methionine ⇌ S-adenosyl-L-homocysteine + a protein L-beta-isoaspartate alpha-methyl ester  (CCO-CYTOSOL)
   Genes: PCMTD2 or PCMTD1 or PCMT1
   Rhea 12706; KEGG R04190

188. RXN-17120 (RXN_45_17120), EC 2.1.1.320
   a [protein]-L-arginine + 2 S-Adenosyl-L-methionine ⇌ 2 S-adenosyl-L-homocysteine + [protein]-Nomega,N'omega-dimethyl-L-arginine + 2 H+  (CCO-CYTOSOL)
   Genes: PRMT5 or PRMT9

189. RXN-17121 (RXN_45_17121), EC 2.1.1.319
   a [protein]-L-arginine + 2 S-Adenosyl-L-methionine ⇌ 2 S-adenosyl-L-homocysteine + [protein]-Nomega,Nomega-dimethyl-L-arginine + 2 H+  (CCO-CYTOSOL)
   Genes: PRMT1 or PRMT6 or PRMT4 or PRMT2 or PRMT3 or PRMT8

190. RXN-16889 (RXN_45_16889), EC 2.1.1.321
   a [protein]-L-arginine + S-Adenosyl-L-methionine ⇌ S-adenosyl-L-homocysteine + [protein]-Nomega-methyl-L-arginine + H+  (CCO-CYTOSOL)
   Genes: PRMT1 or PRMT7
   Rhea 48101

191. RXN-11633 (RXN_45_11633), EC 2.1.1.182
   adenine1518/adenine1519 in 16S rRNA + 4 S-Adenosyl-L-methionine ⇌ 4 S-adenosyl-L-homocysteine + N6-dimethyladenine1518/N6-dimethyladenine1519in 16S rRNA + 4 H+  (CCO-CYTOSOL)
   Genes: TFB1M or DIMT1L or TFB2M
   Rhea 19610

192. RXN-12372 (RXN_45_12372)
   an N2-methylguanine10 in tRNA + S-Adenosyl-L-methionine ⇌ S-adenosyl-L-homocysteine + an N2-dimethylguanine10 in tRNA + H+  (CCO-CYTOSOL)
   Genes: TRMT1
   Rhea 43133

193. RXN-19346 (RXN_45_19346), EC 2.1.1.348
   an adenine in mRNA + S-Adenosyl-L-methionine ⇌ S-adenosyl-L-homocysteine + an N6-methyladenine in mRNA + H+  (CCO-CYTOSOL)
   Genes: METTL14 and METTL3

194. RXN-11634 (RXN_45_11634), EC 2.1.1.183
   an adenine1779/adenine1780 in 18S rRNA + 4 S-Adenosyl-L-methionine ⇌ 4 S-adenosyl-L-homocysteine + an N6-dimethyladenine1779/N6-dimethyladenine1780 in 18S rRNA + 4 H+  (CCO-CYTOSOL)
   Genes: DIMT1L or TFB1M or TFB2M
   Rhea 42781

195. AMINE-N-METHYLTRANSFERASE-RXN (AMINE_45_N_45_METHYLTRANSFERASE_45_RXN), EC 2.1.1.49
   an amine + S-Adenosyl-L-methionine ⇌ S-adenosyl-L-homocysteine + a methylated amine  (CCO-CYTOSOL)
   Genes: INMT
   KEGG R02808

196. RXN-13224 (RXN_45_13224)
   an N terminal N,N-dimethyl-(A/S)PK-[protein] + S-Adenosyl-L-methionine ⇌ S-adenosyl-L-homocysteine + an N terminal N,N,N-trimethyl-(A/S)PK-[protein] + H+  (CCO-CYTOSOL)
   Genes: NTMT1

197. RXN-12890 (RXN_45_12890)
   an N terminal N-methyl-(A/S)PK-[protein] + S-Adenosyl-L-methionine ⇌ S-adenosyl-L-homocysteine + an N terminal N,N-dimethyl-(A/S)PK-[protein] + H+  (CCO-CYTOSOL)
   Genes: NTMT1

198. RXN-13228 (RXN_45_13228)
   an N terminal N-methyl-PPK-[protein] + S-Adenosyl-L-methionine ⇌ S-adenosyl-L-homocysteine + an N terminal N,N-dimethyl-PPK-[protein] + H+  (CCO-CYTOSOL)
   Genes: NTMT1

199. RXN-13225 (RXN_45_13225), EC 2.1.1.244
   an N-terminal-(A/S)PK-[protein] + 3 S-Adenosyl-L-methionine ⇌ 3 S-adenosyl-L-homocysteine + an N terminal N,N,N-trimethyl-(A/S)PK-[protein] + 3 H+  (CCO-CYTOSOL)
   Genes: NTMT1

200. RXN-12889 (RXN_45_12889)
   an N-terminal-(A/S)PK-[protein] + S-Adenosyl-L-methionine ⇌ S-adenosyl-L-homocysteine + an N terminal N-methyl-(A/S)PK-[protein] + H+  (CCO-CYTOSOL)
   Genes: NTMT1

201. RXN-13226 (RXN_45_13226), EC 2.1.1.244
   an N-terminal-PPK-[protein] + 2 S-Adenosyl-L-methionine ⇌ 2 S-adenosyl-L-homocysteine + an N terminal N,N-dimethyl-PPK-[protein] + 2 H+  (CCO-CYTOSOL)
   Genes: NTMT1

202. RXN-13227 (RXN_45_13227)
   an N-terminal-PPK-[protein] + S-Adenosyl-L-methionine ⇌ S-adenosyl-L-homocysteine + an N terminal N-methyl-PPK-[protein] + H+  (CCO-CYTOSOL)
   Genes: NTMT1

203. 2.1.1.28-RXN (2_46_1_46_1_46_28_45_RXN)
   phenylethanolamine + S-Adenosyl-L-methionine ⇌ S-adenosyl-L-homocysteine + N-methylphenylethanolamine + H+  (CCO-CYTOSOL)
   Genes: PNMT
   Rhea 12177; KEGG R04033

204. RXN-16892 (RXN_45_16892)
   [protein]-Nomega-methyl-L-arginine + S-Adenosyl-L-methionine ⇌ S-adenosyl-L-homocysteine + [protein]-Nomega,N'omega-dimethyl-L-arginine + H+  (CCO-CYTOSOL)
   Genes: PRMT5

205. RXN-20595 (RXN_45_20595), EC 1.14.11.-
   2 oxygen + [protein]-Nomega,N'omega-dimethyl-L-arginine + 2 2-Oxoglutarate ⇌ 2 CO2 + 2 formaldehyde + a [protein]-L-arginine  (CCO-CYTOSOL)
   Genes: KDM4E or KDM3A or KDM5C

206. RXN-17811 (RXN_45_17811), EC 1.14.11.53
   oxygen + an N6-methyladenine in mRNA + 2-Oxoglutarate ⇌ CO2 + formaldehyde + an adenine in mRNA + Succinate  (CCO-CYTOSOL)
   Genes: FTO

207. RXN66-596 (RXN66_45_596), EC 1.14.14.1
   kaempferide + oxygen + a reduced [NADPH-hemoprotein reductase] ⇌ kaempferol + formaldehyde + an oxidized [NADPH-hemoprotein reductase] + H2O  (CCO-CYTOSOL)
   Genes: CYP2A6 or CYP2E1 or CYP2C9 or CYP1A2

208. RXN66-595 (RXN66_45_595), EC 1.14.14.1
   galangin + oxygen + a reduced [NADPH-hemoprotein reductase] ⇌ kaempferol + an oxidized [NADPH-hemoprotein reductase] + H2O  (CCO-CYTOSOL)
   Genes: CYP2A6 or CYP2E1 or CYP2C9 or CYP1A2

209. RXN66-599 (RXN66_45_599), EC 1.14.14.1
   diclofenac + oxygen + a reduced [NADPH-hemoprotein reductase] ⇌ 4'-hydroxydiclofenac + an oxidized [NADPH-hemoprotein reductase] + H2O  (CCO-CYTOSOL)
   Genes: CYP2A6 or CYP2E1 or CYP2C9

210. RXN-17627 (RXN_45_17627), EC 1.14.14.1
   hydroxyacetone + oxygen + a reduced [NADPH-hemoprotein reductase] ⇌ methylglyoxal + an oxidized [NADPH-hemoprotein reductase] + 2 H2O  (CCO-CYTOSOL)
   Genes: CYP2A6 or CYP2E1

211. UNSPECIFIC-MONOOXYGENASE-RXN (UNSPECIFIC_45_MONOOXYGENASE_45_RXN), EC 1.14.14.1
   oxygen + an organic molecule + a reduced [NADPH-hemoprotein reductase] ⇌ an alcohol + an oxidized [NADPH-hemoprotein reductase] + H2O  (CCO-CYTOSOL)
   Genes: CYP2E1 or CYP3A4 or CYP4Z1 or CYP2A6 or CYP2B6 or CYP51A1 or CYP4X1 or CYP2S1 or CYP2U1 or CYP2G1P or CYP2D6 or CYP2F1 or CYP2A13 or CYP2A7 or CYP4F11 or CYP4F12 or CYP1A2 or CYP1A1 or CYP19A1 or CYP2C8 or CYP2C9 or CYP2C18 or CYP3A43 or CYP3A7 or CYP3A5 or CYP1B1 or CYP2J2 or CYP4B1
   KEGG R04122

212. RXN-20693 (RXN_45_20693), EC 1.11.1.-
   an organic hydroperoxide + 2 Reduced glutathione ⇌ an alcohol + H2O + Oxidized glutathione  (CCO-CYTOSOL)
   Genes: PRDX6

213. RXN-12615 (RXN_45_12615), EC 1.17.3.2
   2 oxygen + an organic molecule + H2O ⇌ an alcohol + 2 Superoxide anion + 2 H+  (CCO-CYTOSOL)
   Genes: XDH

214. glutathione oxidoreductase (GTHO)
   Oxidized glutathione + H+ + NADPH → 2 Reduced glutathione + NADP+  (CCO-CYTOSOL)
   Genes: GSR

215. RXN-19626 (RXN_45_19626), EC 2.5.1.18
   (3Z)-hex-3-en-1-ol + Reduced glutathione ⇌ 3-(glutathion-S-yl)-hexan-1-ol  (CCO-CYTOSOL)
   Genes: MGST3 or GSTK1 or GSTA2 or MGST2 or GSTP1 or MGST1 or GSTA1

216. GST-RXN (GST_45_RXN), EC 2.5.1.18
   1-chloro-2,4-dinitrobenzene + Reduced glutathione ⇌ 2,4-dinitrophenyl-S-glutathione + H+ + Chloride  (CCO-CYTOSOL)
   Genes: MGST3 or GSTA2 or GSTA1 or GSTA5 or GSTA3 or GSTO1 or MGST2 or MGST1 or GSTO2 or GSTA4 or GSTM2 or GSTM4 or GSTA3 or GSTM3 or GSTM5 or GSTM1 or GSTK1 or GSTP1
   Rhea 51223

217. RXN-19611 (RXN_45_19611), EC 2.5.1.18
   2,2-dichloroacetate + Reduced glutathione ⇌ S-(2-chlorocarboxymethyl)-glutathione + Chloride + H+  (CCO-CYTOSOL)
   Genes: MGST3 or GSTK1 or GSTA2 or MGST2 or GSTP1 or MGST1 or GSTA1

218. RXN-19600 (RXN_45_19600), EC 2.5.1.18
   fenclorim + Reduced glutathione ⇌ 4-(glutathion-S-yl)-fenclorim + Chloride + H+  (CCO-CYTOSOL)
   Genes: MGST3 or GSTK1 or GSTA2 or MGST2 or GSTP1 or MGST1 or GSTA1

219. RXN-19573 (RXN_45_19573), EC 2.5.1.18
   monochlorobimane + Reduced glutathione ⇌ (glutathion-S-yl)-bimane + Chloride + H+  (CCO-CYTOSOL)
   Genes: MGST3 or GSTK1 or GSTA2 or MGST2 or GSTP1 or MGST1 or GSTA1

220. RXN-19610 (RXN_45_19610), EC 2.5.1.18
   2-bromo-3-(4-nitrophenyl)propanoate + Reduced glutathione ⇌ bromide + 2-(glutathion-S-yl)-3-(4-nitrophenyl)propanoate + H+  (CCO-CYTOSOL)
   Genes: MGST3 or GSTK1 or GSTA2 or MGST2 or GSTP1 or MGST1 or GSTA1

221. RXN-7919 (RXN_45_7919), EC 3.1.2.6
   H2O + S-(2-hydroxyacyl)glutathione ⇌ Reduced glutathione + a 2-hydroxy carboxylate + H+  (CCO-CYTOSOL)
   Genes: HAGH
   KEGG R04090

222. RXN-11663 (RXN_45_11663), EC 2.5.1.18
   dehydro(indole-3-yl)acetonitrile + Reduced glutathione ⇌ (glutathion-S-yl)(1H-indol-3-yl)acetonitrile  (CCO-CYTOSOL)
   Genes: MGST3 or GSTK1 or GSTA2 or MGST2 or GSTP1 or MGST1 or GSTA1

223. RXN-18092 (RXN_45_18092), EC 2.3.2.2
   glycyl-glycine + Reduced glutathione ⇌ gamma-L-glutamyl-glycylglycine + L-cysteinylglycine  (CCO-CYTOSOL)
   Genes: GGTLC1 or GGT6 or GGT2 or GGT7 or GGT5 or GGTLC3 or GGT3P

224. RXN-19601 (RXN_45_19601), EC 2.5.1.18
   methylmercury + Reduced glutathione ⇌ methylmercury-S-glutatione + H+  (CCO-CYTOSOL)
   Genes: MGST3 or GSTK1 or GSTA2 or MGST2 or GSTP1 or MGST1 or GSTA1

225. RXN66-589 (RXN66_45_589), EC 1.14.14.1
   tamarixetin + oxygen + a reduced [NADPH-hemoprotein reductase] ⇌ quercetin + formaldehyde + an oxidized [NADPH-hemoprotein reductase] + H2O + H+  (CCO-CYTOSOL)
   Genes: CYP2A6 or CYP2E1 or CYP2C9 or CYP1A2 or CYP3A4

226. RXN-20597 (RXN_45_20597), EC 1.14.11.-
   2 oxygen + [protein]-Nomega,Nomega-dimethyl-L-arginine + 2 2-Oxoglutarate ⇌ 2 CO2 + 2 formaldehyde + a [protein]-L-arginine  (CCO-CYTOSOL)
   Genes: KDM6B or KDM4E or KDM3A or KDM5C

227. ADP-RIBOSYLARGININE-HYDROLASE-RXN (ADP_45_RIBOSYLARGININE_45_HYDROLASE_45_RXN), EC 3.2.2.19
   a protein-Nomega-(ADP-D-ribosyl)-L-arginine + H2O ⇌ ADP-D-ribose + a [protein]-L-arginine  (CCO-CYTOSOL)
   Genes: ADPRH
   Rhea 14886; KEGG R07626

228. RXN-8732 (RXN_45_8732), EC 3.2.2.19
   Nomega-(ADP-D-ribosyl)-L-arginine + H2O ⇌ ADP-D-ribose + L-Arginine  (CCO-CYTOSOL)
   Genes: ADPRH
   Rhea 20785; KEGG R01886

229. RXN-13873 (RXN_45_13873)
   cyclic ADP-ribose + H2O ⇌ ADP-D-ribose + H+  (CCO-CYTOSOL)
   Genes: CD38

230. RXN-17997 (RXN_45_17997), EC 2.7.7.96
   ADP-D-ribose + Diphosphate ⇌ D-ribose 5-phosphate + ATP + H+  (CCO-CYTOSOL)
   Genes: NUDT5
   Rhea 50250

231. 3.4.11.6-RXN (3_46_4_46_11_46_6_45_RXN)
   a peptide with an N-terminal L-arginine + H2O ⇌ a peptide + L-Arginine  (CCO-CYTOSOL)
   Genes: RNPEP

232. 3.4.11.3-RXN (3_46_4_46_11_46_3_45_RXN)
   a peptide with an N-terminal L-cysteine + H2O ⇌ L-cysteine + a peptide  (CCO-CYTOSOL)
   Genes: LNPEP

233. 1.8.3.5-RXN (1_46_8_46_3_46_5_45_RXN)
   oxygen + S-prenyl-L-cysteine + H2O ⇌ L-cysteine + hydrogen peroxide + 3-methyl-2-butenal  (CCO-CYTOSOL)
   Genes: PCYOX1
   KEGG R07360

234. RXN-18719 (RXN_45_18719), EC 3.4.11.15, 3.4.11.6
   a peptide with an N-terminal L-lysine + H2O ⇌ a peptide + L-Lysine  (CCO-CYTOSOL)
   Genes: RNPEP

235. 3.4.11.18-RXN (3_46_4_46_11_46_18_45_RXN)
   a peptide with an N-terminal L-methionine + H2O ⇌ L-methionine + a peptide  (CCO-CYTOSOL)
   Genes: RNPEPL1 or METAP2 or METAP1 or MAP1D

236. RXN0-6974 (RXN0_45_6974), EC 3.4.13.18
   glycyl-L-methionine + H2O ⇌ glycine + L-methionine  (CCO-CYTOSOL)
   Genes: DPP8
   Rhea 37324

237. GLYCINE-N-ACYLTRANSFERASE-RXN (GLYCINE_45_N_45_ACYLTRANSFERASE_45_RXN), EC 2.3.1.13
   an acyl-CoA + glycine ⇌ an N-acylglycine + CoA + H+  (CCO-CYTOSOL)
   Genes: GLYATL1 or GLYATL2 or GLYAT
   Rhea 19872; KEGG R00395

238. RXN0-6982 (RXN0_45_6982), EC 3.4.13.18
   glycyl-L-asparagine + H2O ⇌ L-asparagine + glycine  (CCO-CYTOSOL)
   Genes: DPP8
   Rhea 37308

239. RXN-12460 (RXN_45_12460), EC 3.1.1.29
   an L-asparaginyl-[tRNAAsn] + H2O ⇌ tRNAAsn + L-asparagine + H+  (CCO-CYTOSOL)
   Genes: (PTRH1 and HS11886) or (PTRH2 and HS11886)

240. RXN0-6987 (RXN0_45_6987), EC 3.4.13.18
   glycyl-L-aspartate + H2O ⇌ glycine + L-Aspartate  (CCO-CYTOSOL)
   Genes: DPP8

241. RXN0-6984 (RXN0_45_6984), EC 3.4.13.18
   glycyl-L-glutamate + H2O ⇌ glycine + glutamate  (CCO-CYTOSOL)
   Genes: DPP8
   Rhea 36464

242. RXN0-6983 (RXN0_45_6983), EC 3.4.13.18
   glycyl-L-glutamine + H2O ⇌ L-glutamine + glycine  (CCO-CYTOSOL)
   Genes: DPP8
   Rhea 37316

243. 2.6.1.64-RXN (2_46_6_46_1_46_64_45_RXN)
   L-glutamine + 3-phenyl-2-oxopropanoate ⇌ L-phenylalanine + 2-oxoglutaramate  (CCO-CYTOSOL)
   Genes: CCBL1
   Rhea 17596; KEGG R01375

244. RXN0-6976 (RXN0_45_6976), EC 3.4.13.18
   L-alanyl-L-glutamine + H2O ⇌ L-glutamine + L-alanine  (CCO-CYTOSOL)
   Genes: DPP8
   Rhea 37276

245. RXN0-6975 (RXN0_45_6975), EC 3.4.13.18
   L-alanyl-L-aspartate + H2O ⇌ L-alanine + L-Aspartate  (CCO-CYTOSOL)
   Genes: CNDP2 or DPP8
   Rhea 37268

246. RXN0-6978 (RXN0_45_6978), EC 3.4.13.18
   L-alanyl-L-histidine + H2O ⇌ L-histidine + L-alanine  (CCO-CYTOSOL)
   Genes: DPP8 or CNDP2
   Rhea 37284

247. RXN0-6979 (RXN0_45_6979), EC 3.4.13.18
   L-alanyl-L-leucine + H2O ⇌ L-leucine + L-alanine  (CCO-CYTOSOL)
   Genes: DPP8
   Rhea 37292

248. RXN0-6980 (RXN0_45_6980), EC 3.4.13.18
   L-alanyl-L-threonine + H2O ⇌ L-alanine + L-threonine  (CCO-CYTOSOL)
   Genes: DPP8
   Rhea 37300

249. RXN0-6985 (RXN0_45_6985), EC 3.4.13.18
   L-methionyl-L-alanine dipeptide + H2O ⇌ L-alanine + L-methionine  (CCO-CYTOSOL)
   Genes: DPP8
   Rhea 37332

250. RXN-14267 (RXN_45_14267), EC 3.5.1.28
   N-acetyl-alpha-D-muramoyl-L-alanine(1-) + H2O ⇌ L-alanine + N-acetyl-D-muramate  (CCO-CYTOSOL)
   Genes: PGLYRP2
   Rhea 31086; KEGG R04112

251. 1.8.4.14-RXN (1_46_8_46_4_46_14_45_RXN)
   L-methionine-(R)-S-oxide + a reduced thioredoxin ⇌ L-methionine + an oxidized thioredoxin + H2O  (CCO-CYTOSOL)
   Genes: MSRB2 or MSRB3
   Rhea 21262; KEGG R07608

252. 1.8.4.13-RXN (1_46_8_46_4_46_13_45_RXN)
   L-methionine-(S)-S-oxide + a reduced thioredoxin ⇌ L-methionine + an oxidized thioredoxin + H2O  (CCO-CYTOSOL)
   Genes: MSRA
   Rhea 19995; KEGG R07606

253. RXN0-5468 (RXN0_45_5468)
   a [2-Cys peroxiredoxin] with a disulfide bond + a reduced thioredoxin ⇌ an oxidized thioredoxin + a [2-Cys peroxiredoxin] with reduced L-cysteine residues  (CCO-CYTOSOL)
   Genes: PRDX1 or PRDX2

254. RXN0-267 (RXN0_45_267), EC 1.11.1.16
   hydrogen peroxide + a reduced thioredoxin ⇌ an oxidized thioredoxin + 2 H2O  (CCO-CYTOSOL)
   Genes: PRDX3 or PRDX4 or PRDX1 or PRDX2

255. 1.8.4.12-RXN (1_46_8_46_4_46_12_45_RXN)
   a protein-L-methionine-(R)-S-oxide + a reduced thioredoxin ⇌ an oxidized thioredoxin + a [protein]-L-methionine + H2O  (CCO-CYTOSOL)
   Genes: MSRB1 or MSRB2 or MSRB3 or MSRA
   Rhea 24164; KEGG R07607

256. RXN-8668 (RXN_45_8668), EC 1.8.4.11
   a protein-L-methionine-(S)-S-oxide + a reduced thioredoxin ⇌ a [protein]-L-methionine + an oxidized thioredoxin + H2O  (CCO-CYTOSOL)
   Rhea 14219; KEGG R04120

257. RXN0-6385 (RXN0_45_6385), EC 2.8.1.-
   a reduced thioredoxin + thiosulfate ⇌ hydrogen sulfide + an oxidized thioredoxin + sulfite + H+  (CCO-CYTOSOL)
   Genes: TSTD3 or TSTD1 or TST

258. RXN-16226 (RXN_45_16226), EC 1.8.3.7
   oxygen + 2 a thiol + a [sulfatase]-L-cysteine ⇌ a disulfide + hydrogen sulfide + a [sulfatase]-3-oxo-L-alanine + H2O  (CCO-CYTOSOL)
   Genes: SUMF1

259. RXN-18002 (RXN_45_18002), EC 1.8.5.5, 1.8.5.8
   an electron-transfer quinone + hydrogen sulfide + sulfite ⇌ an electron-transfer quinol + thiosulfate  (CCO-CYTOSOL)
   Genes: SQRDL

260. RXN0-5259 (RXN0_45_5259)
   an electron-transfer quinone + 2 e- + 2 H+ ⇌ an electron-transfer quinol  (CCO-CYTOSOL)
   Genes: GPD2 or LDHD

261. RXN0-271 (RXN0_45_271), EC 1.6.5.10
   an electron-transfer quinone + NADPH + H+ ⇌ an electron-transfer quinol + NADP+  (CCO-CYTOSOL)
   Genes: NOX1 or NOX3 or NOX4 or NOX5 or CYBB

262. 3.4.19.5-RXN (3_46_4_46_19_46_5_45_RXN)
   a [peptide] with N-terminal beta aspartate + H2O ⇌ a peptide + L-Aspartate  (CCO-CYTOSOL)
   Genes: ASRGL1

263. 3.4.21.6-RXN (3_46_4_46_21_46_6_45_RXN)
   a prothrombin + H2O ⇌ a peptide + a peptide + a thrombin  (CCO-CYTOSOL)
   Genes: F3 or F10

264. 3.4.21.4-RXN (3_46_4_46_21_46_4_45_RXN)
   a trypsin substrate + H2O ⇌ a peptide + a peptide  (CCO-CYTOSOL)
   Genes: PRSS12 or TYSND1 or PRSS3P2 or TRYX3 or PRSS3 or PRSS2

265. ACYLAMINOACYL-PEPTIDASE-RXN (ACYLAMINOACYL_45_PEPTIDASE_45_RXN), EC 3.4.19.1
   an N-acylated peptide + H2O ⇌ an N-acylated amino acid + a peptide  (CCO-CYTOSOL)
   Genes: APEH

266. 3.4.22.63-RXN (3_46_4_46_22_46_63_45_RXN)
   a caspase-10 substrate + H2O ⇌ 2 a peptide + 2 H+  (CCO-CYTOSOL)
   Genes: CASP10

267. 3.4.22.55-RXN (3_46_4_46_22_46_55_45_RXN)
   a caspase-2 substrate + H2O ⇌ 2 a peptide + 2 H+  (CCO-CYTOSOL)
   Genes: CASP2

268. 3.4.22.56-RXN (3_46_4_46_22_46_56_45_RXN)
   a caspase-3 substrate + H2O ⇌ 2 a peptide + 2 H+  (CCO-CYTOSOL)
   Genes: CASP3

269. 3.4.22.57-RXN (3_46_4_46_22_46_57_45_RXN)
   a caspase-4 substrate + H2O ⇌ 2 a peptide + 2 H+  (CCO-CYTOSOL)
   Genes: CASP4

270. 3.4.22.58-RXN (3_46_4_46_22_46_58_45_RXN)
   a caspase-5 substrate + H2O ⇌ 2 a peptide + 2 H+  (CCO-CYTOSOL)
   Genes: CASP5

271. 3.4.22.59-RXN (3_46_4_46_22_46_59_45_RXN)
   a caspase-6 substrate + H2O ⇌ a peptide with a C-terminal L-aspartate + a peptide + 2 H+  (CCO-CYTOSOL)
   Genes: MCHR2 or CASP6

272. 3.4.22.60-RXN (3_46_4_46_22_46_60_45_RXN)
   a caspase-7 substrate + H2O ⇌ a peptide with a C-terminal L-aspartate + a peptide + 2 H+  (CCO-CYTOSOL)
   Genes: CASP7

273. 3.4.22.61-RXN (3_46_4_46_22_46_61_45_RXN)
   a caspase-8 substrate + H2O ⇌ a peptide with a C-terminal L-aspartate + a peptide + 2 H+  (CCO-CYTOSOL)
   Genes: CFLAR or CASP8

274. 3.4.22.62-RXN (3_46_4_46_22_46_62_45_RXN)
   a caspase-9 substrate + H2O ⇌ 2 a peptide + 2 H+  (CCO-CYTOSOL)
   Genes: CASP9

275. 3.4.24.3-RXN (3_46_4_46_24_46_3_45_RXN)
   a collagen + H2O ⇌ 2 a peptide + 2 H+  (CCO-CYTOSOL)
   Genes: MMP13 or MMP1

276. 3.4.24.7-RXN (3_46_4_46_24_46_7_45_RXN)
   a collagen + H2O ⇌ 2 a peptide + 2 H+  (CCO-CYTOSOL)
   Genes: MMP1

277. RXN-11700 (RXN_45_11700), EC 3.4.24.80
   a collagenase + H2O ⇌ a peptide + a procollagenase  (CCO-CYTOSOL)
   Genes: (MMP17 and MMP2) or (MMP25 and MMP2) or (MMP24 and MMP2) or (MMP14 and MMP2)

278. 3.4.14.1-RXN (3_46_4_46_14_46_1_45_RXN)
   a dipeptidyl-peptidase I substrate + H2O ⇌ a dipeptide + a peptide + 2 H+  (CCO-CYTOSOL)
   Genes: DPP6 or CTSC

279. 3.4.14.2-RXN (3_46_4_46_14_46_2_45_RXN)
   a dipeptidyl-peptidase II substrate + H2O ⇌ a dipeptide + a peptide + 2 H+  (CCO-CYTOSOL)
   Genes: DPP7

280. 3.4.14.4-RXN (3_46_4_46_14_46_4_45_RXN)
   a dipeptidyl-peptidase III substrate + H2O ⇌ a dipeptide + a peptide + 2 H+  (CCO-CYTOSOL)
   Genes: DPP3

281. 3.4.14.5-RXN (3_46_4_46_14_46_5_45_RXN)
   a dipeptidyl-peptidase IV substrate + H2O ⇌ a dipeptide + a peptide + 2 H+  (CCO-CYTOSOL)
   Genes: DPP10 or DPP9 or DPP8 or DPP4

282. 3.4.15.1-RXN (3_46_4_46_15_46_1_45_RXN)
   a peptidyl-dipeptidase A substrate + H2O ⇌ a dipeptide + a peptide  (CCO-CYTOSOL)
   Genes: ACE2 or ACE

283. 3.4.21.69-RXN (3_46_4_46_21_46_69_45_RXN)
   a factor Va + H2O ⇌ 2 a peptide + 2 H+  (CCO-CYTOSOL)
   Genes: PROC

284. RXN-10790 (RXN_45_10790), EC 3.4.21.69
   a factor VIIIa + H2O ⇌ 2 a peptide + 2 H+  (CCO-CYTOSOL)
   Genes: PROC

285. 3.4.24.64-RXN (3_46_4_46_24_46_64_45_RXN)
   a mitochondrial preprotein including a mitochondrial targeting sequence + H2O ⇌ an MPP-processed mitochondrial protein + a peptide  (CCO-CYTOSOL)
   Genes: PMPCA or PMPCB or HS17385

286. 3.4.24.59-RXN (3_46_4_46_24_46_59_45_RXN)
   an MPP-processed mitochondrial protein + H2O ⇌ an octapeptide + a fully-processed mitochondrial protein  (CCO-CYTOSOL)
   Genes: MIPEP

287. 3.4.21.89-RXN (3_46_4_46_21_46_89_45_RXN)
   a peptide with a leader sequence + H2O ⇌ a leader sequence + a peptide  (CCO-CYTOSOL)
   Genes: SEC11B or SPC18 or SPCS3 or SPCS2 or SPCS1 or SEC11C or HM13 or SFTPC

288. RXN-11699 (RXN_45_11699), EC 3.4.24.81
   a protein + H2O ⇌ 2 a peptide  (CCO-CYTOSOL)
   Genes: ADAM10

289. RXN0-3221 (RXN0_45_3221), EC 3.4.24.-
   a protein + H2O ⇌ 2 a peptide + 2 H+  (CCO-CYTOSOL)
   Genes: OMA1 or TRABD2B or YME1L1 or ADAM19 or PITRM1 or ADAM9

290. 3.4.23.34-RXN (3_46_4_46_23_46_34_45_RXN)
   a protein + H2O ⇌ 2 a peptide + 2 H+  (CCO-CYTOSOL)
   Genes: EML5 or AIMP1 or EML1 or EML3 or EML4 or EML2 or EML6 or CTSE

291. 3.4.22.17-RXN (3_46_4_46_22_46_17_45_RXN), EC 3.4.22.52
   a protein + H2O ⇌ 2 a peptide + 2 H+  (CCO-CYTOSOL)
   Genes: CAPN1 or HS16019 or HS13989

292. 3.4.21.92-RXN (3_46_4_46_21_46_92_45_RXN)
   a protein + H2O + ATP ⇌ 2 a peptide + ADP + Phosphate + 3 H+  (CCO-CYTOSOL)
   Genes: PRSS8 or MASP1 or HTRA1 or KLK6 or HTRA4 or HTRA3 or TMPRSS11E or ERVK6 or HTRA2 or CELA3A or PRSS7 or CELA3B or CLPP

293. RXN-11136 (RXN_45_11136), EC 3.4.25.2
   a protein + H2O + ATP ⇌ 2 a peptide + ADP + Phosphate  (CCO-CYTOSOL)
   Genes: CLPX

294. 3.4.22.1-RXN (3_46_4_46_22_46_1_45_RXN)
   a protein + H2O ⇌ 2 a peptide + 2 H+  (CCO-CYTOSOL)
   Genes: CTSB

295. 3.4.23.5-RXN (3_46_4_46_23_46_5_45_RXN)
   a protein + H2O ⇌ 2 a peptide + 2 H+  (CCO-CYTOSOL)
   Genes: CTSD

296. 3.4.22.41-RXN (3_46_4_46_22_46_41_45_RXN)
   a protein + H2O ⇌ 2 a peptide + 2 H+  (CCO-CYTOSOL)
   Genes: CTSF

297. 3.4.22.16-RXN (3_46_4_46_22_46_16_45_RXN)
   a protein + H2O ⇌ 2 a peptide + 2 H+  (CCO-CYTOSOL)
   Genes: CTSH

298. 3.4.22.38-RXN (3_46_4_46_22_46_38_45_RXN)
   a protein + H2O ⇌ 2 a peptide + 2 H+  (CCO-CYTOSOL)
   Genes: CTSZ or CTSO or CTSK

299. 3.4.22.15-RXN (3_46_4_46_22_46_15_45_RXN)
   a protein + H2O ⇌ 2 a peptide + 2 H+  (CCO-CYTOSOL)
   Genes: CTSL1

300. 3.4.22.43-RXN (3_46_4_46_22_46_43_45_RXN)
   a protein + H2O ⇌ 2 a peptide + 2 H+  (CCO-CYTOSOL)
   Genes: CTSL2

301. 3.4.22.42-RXN (3_46_4_46_22_46_42_45_RXN)
   a protein + H2O ⇌ 2 a peptide + 2 H+  (CCO-CYTOSOL)
   Genes: CTSO

302. 3.4.22.27-RXN (3_46_4_46_22_46_27_45_RXN)
   a protein + H2O ⇌ 2 a peptide + 2 H+  (CCO-CYTOSOL)
   Genes: CTSS

303. 3.4.24.38-RXN (3_46_4_46_24_46_38_45_RXN)
   a protein + H2O ⇌ 2 a peptide + 2 H+  (CCO-CYTOSOL)
   Genes: MMP20 or PAPPA2 or GNLY

304. 3.4.21.78-RXN (3_46_4_46_21_46_78_45_RXN)
   a protein + H2O ⇌ 2 a peptide + 2 H+  (CCO-CYTOSOL)
   Genes: PRSS55 or GZMA

305. 3.4.21.79-RXN (3_46_4_46_21_46_79_45_RXN)
   a protein + H2O ⇌ 2 a peptide + 2 H+  (CCO-CYTOSOL)
   Genes: GZMH or GZMB

306. 3.4.21.53-RXN (3_46_4_46_21_46_53_45_RXN)
   a protein + H2O ⇌ 2 a peptide + 2 H+  (CCO-CYTOSOL)
   Genes: PRSS8 or MASP1 or HTRA1 or KLK6 or HTRA4 or HTRA3 or TMPRSS11E or HTRA2 or PRSS7 or LONP1 or LONP2

307. RXN0-3182 (RXN0_45_3182), EC 3.4.21.-
   a protein + H2O ⇌ 2 a peptide + 2 H+  (CCO-CYTOSOL)
   Genes: PRSS8 or MASP1 or HTRA1 or KLK6 or HTRA4 or HTRA3 or HTRA2 or PRSS7

308. RXN0-5103 (RXN0_45_5103), EC 3.4.21.-
   a protein + H2O ⇌ 2 a peptide + 2 H+  (CCO-CYTOSOL)
   Genes: PRSS8 or MASP1 or HTRA1 or KLK6 or HTRA4 or HTRA3 or TMPRSS11E or HTRA2 or PRSS7

309. 3.4.21.108-RXN (3_46_4_46_21_46_108_45_RXN)
   a protein + H2O ⇌ 2 a peptide  (CCO-CYTOSOL)
   Genes: TRA2B or HTRA2

310. 3.4.21.35-RXN (3_46_4_46_21_46_35_45_RXN)
   a protein + H2O ⇌ 2 a peptide + 2 H+  (CCO-CYTOSOL)
   Genes: KLKB1 or KLK2 or KLK1

311. 3.4.21.34-RXN (3_46_4_46_21_46_34_45_RXN)
   a protein + H2O ⇌ 2 a peptide + 2 H+  (CCO-CYTOSOL)
   Genes: KLKB1

312. 3.4.22.34-RXN (3_46_4_46_22_46_34_45_RXN)
   a protein + H2O ⇌ 2 a peptide + 2 H+  (CCO-CYTOSOL)
   Genes: LGMN or HS16871

313. 3.4.24.23-RXN (3_46_4_46_24_46_23_45_RXN)
   a protein + H2O ⇌ 2 a peptide + 2 H+  (CCO-CYTOSOL)
   Genes: MATR3 or MMP26 or MMP7

314. 3.4.21.112-RXN (3_46_4_46_21_46_112_45_RXN)
   a protein + H2O ⇌ 2 a peptide + 2 H+  (CCO-CYTOSOL)
   Genes: MBTPS1

315. RXN-11694 (RXN_45_11694), EC 3.4.24.85
   a protein + H2O ⇌ 2 a peptide + 2 H+  (CCO-CYTOSOL)
   Genes: MBTPS2

316. 3.4.24.11-RXN (3_46_4_46_24_46_11_45_RXN)
   a protein + H2O ⇌ 2 a peptide + 2 H+  (CCO-CYTOSOL)
   Genes: MMEL1 or MME

317. 3.4.24.22-RXN (3_46_4_46_24_46_22_45_RXN)
   a protein + H2O ⇌ 2 a peptide + 2 H+  (CCO-CYTOSOL)
   Genes: MMP10

318. 3.4.24.17-RXN (3_46_4_46_24_46_17_45_RXN)
   a protein + H2O ⇌ 2 a peptide + 2 H+  (CCO-CYTOSOL)
   Genes: MMP11 or MMP16 or MMP3 or MMP3

319. 3.4.24.24-RXN (3_46_4_46_24_46_24_45_RXN)
   a protein + H2O ⇌ 2 a peptide + 2 H+  (CCO-CYTOSOL)
   Genes: MMP15 or MMP2

320. 3.4.24.35-RXN (3_46_4_46_24_46_35_45_RXN)
   a protein + H2O ⇌ 2 a peptide + 2 H+  (CCO-CYTOSOL)
   Genes: MMP9

321. 3.4.24.61-RXN (3_46_4_46_24_46_61_45_RXN)
   a protein + H2O ⇌ 2 a peptide + 2 H+  (CCO-CYTOSOL)
   Genes: NRD1

322. 3.4.21.93-RXN (3_46_4_46_21_46_93_45_RXN)
   a protein + H2O ⇌ 2 a peptide + 2 H+  (CCO-CYTOSOL)
   Genes: PCSK1

323. 3.4.21.97-RXN (3_46_4_46_21_46_97_45_RXN)
   a protein + H2O ⇌ 2 a peptide + 2 H+  (CCO-CYTOSOL)
   Genes: POMP

324. 3.4.21.26-RXN (3_46_4_46_21_46_26_45_RXN)
   a protein + H2O ⇌ 2 a peptide + 2 H+  (CCO-CYTOSOL)
   Genes: PREP

325. 3.4.21.87-RXN (3_46_4_46_21_46_87_45_RXN), EC 3.4.23.49
   a protein + H2O ⇌ 2 a peptide  (CCO-CYTOSOL)
   Genes: PRH2 or ERVK6 or CELA3A or CELA3B

326. 3.4.25.1-RXN (3_46_4_46_25_46_1_45_RXN)
   a protein + H2O ⇌ 2 a peptide + 2 H+  (CCO-CYTOSOL)
   Genes: PSMB10 or PSMC1 or PSMC2 or PSMB11 or PSMC3 or PSMD3 or PSMD7 or PSMC6 or PSMC5 or PSMB7 or PSMA2 or PSMB8 or PSMB9 or PSMB1 or PSMA7 or PSMA8 or PSMB6 or PSMB3 or PSMA4 or PSMB5 or HS13303 or PSMA6 or PSMA3 or HS17573 or PSMA1 or PSMB2 or PSMA5 or PSMB4

327. 3.4.24.55-RXN (3_46_4_46_24_46_55_45_RXN)
   a protein + H2O ⇌ 2 a peptide + 2 H+  (CCO-CYTOSOL)
   Genes: SPPL2A or ERVK6 or CELA3A or CELA3B

328. 3.4.21.109-RXN (3_46_4_46_21_46_109_45_RXN)
   a protein + H2O ⇌ 2 a peptide + 2 H+  (CCO-CYTOSOL)
   Genes: TMPRSS6 or TMPRSS7 or ST14

329. 3.4.24.15-RXN (3_46_4_46_24_46_15_45_RXN)
   a protein + H2O ⇌ 2 a peptide + 2 H+  (CCO-CYTOSOL)
   Genes: THOP1

330. 3.4.21.59-RXN (3_46_4_46_21_46_59_45_RXN)
   a protein + H2O ⇌ 2 a peptide + 2 H+  (CCO-CYTOSOL)
   Genes: TPSD1 or TPSAB1

331. 3.4.21.75-RXN (3_46_4_46_21_46_75_45_RXN)
   H2O + a protein precursor ⇌ a peptide + a mature protein  (CCO-CYTOSOL)
   Genes: PCSK6 or FURIN

332. RXN-11693 (RXN_45_11693), EC 3.4.22.49
   a RAD21 cohesin subunit + H2O ⇌ 2 a peptide  (CCO-CYTOSOL)
   Genes: ESPL1 and RAD21

333. 3.4.24.86-RXN (3_46_4_46_24_46_86_45_RXN)
   a TNF-alpha precursor + H2O ⇌ a peptide + an active TNF-alpha  (CCO-CYTOSOL)
   Genes: ADAM17

334. 3.4.14.9-RXN (3_46_4_46_14_46_9_45_RXN)
   a tripeptidyl-peptidase I substrate + H2O ⇌ a peptide + a tripeptide + 2 H+  (CCO-CYTOSOL)
   Genes: TPP2 or TPP1

335. 3.4.14.10-RXN (3_46_4_46_14_46_10_45_RXN)
   a tripeptidyl-peptidase II substrate + H2O ⇌ a peptide + a tripeptide + 2 H+  (CCO-CYTOSOL)
   Genes: TPP1 or TPP2

336. RXN-19940 (RXN_45_19940), EC 3.4.16.6, 3.4.17.10, 3.4.17.12, 3.4.17.2, 3.4.17.20, 3.4.17.22
   a [peptide] with a C-terminal L-lysine + H2O ⇌ a peptide + L-Lysine  (CCO-CYTOSOL)
   Genes: CPA6 or CPB1 or CPM or CPE or CPD

337. 3.4.17.12-RXN (3_46_4_46_17_46_12_45_RXN), EC 3.4.16.6, 3.4.17.10, 3.4.17.2, 3.4.17.20, 3.4.17.22
   a [peptide]-with a C-terminal L-arginine + H2O ⇌ a peptide + L-Arginine  (CCO-CYTOSOL)
   Genes: CPA6 or CPB1 or CPE or CPD or CPB2 or SET or CPM

338. RXN-11688 (RXN_45_11688), EC 3.4.24.79
   an insulin-like growth factor-binding protein 4 + H2O ⇌ 2 a peptide  (CCO-CYTOSOL)
   Genes: PAPPA and IGFBP4

339. RXN-11692 (RXN_45_11692), EC 3.4.24.79
   an insulin-like growth factor-binding protein 5 + H2O ⇌ 2 a peptide  (CCO-CYTOSOL)
   Genes: PAPPA and IGFBP5

340. 3.4.24.56-RXN (3_46_4_46_24_46_56_45_RXN)
   an insulysin substrate + H2O ⇌ 2 a peptide + 2 H+  (CCO-CYTOSOL)
   Genes: IDE

341. 3.4.24.16-RXN (3_46_4_46_24_46_16_45_RXN)
   an oligopeptide + H2O ⇌ 2 a peptide  (CCO-CYTOSOL)
   Genes: NLN

342. 3.4.24.71-RXN (3_46_4_46_24_46_71_45_RXN)
   H2O + big endothelin ⇌ a peptide + endothelin 1  (CCO-CYTOSOL)
   Genes: ECE2 or ECE1

343. 3.4.21.120-RXN (3_46_4_46_21_46_120_45_RXN)
   egg glycoprotein Gp43 + H2O ⇌ egg glycoprotein Gp41 + a peptide  (CCO-CYTOSOL)
   Genes: OVCH2 or OVGP1

344. RXN-16474 (RXN_45_16474), EC 3.5.1.12
   biocytin + H2O ⇌ biotin + L-Lysine  (CCO-CYTOSOL)
   Genes: BTD

345. 6.3.4.9-RXN (6_46_3_46_4_46_9_45_RXN)
   biotin + an apo-[methylmalonyl-CoA:pyruvate carboxytransferase] + ATP ⇌ a holo-[methylmalonyl-CoA:pyruvate carboxytransferase] + Diphosphate + AMP  (CCO-CYTOSOL)
   Genes: HLCS
   KEGG R04563

346. RXN0-7192 (RXN0_45_7192), EC 6.3.4.15
   biotin + ATP + H+ ⇌ biotinyl-5'-adenylate + Diphosphate  (CCO-CYTOSOL)
   Genes: HLCS

347. 6.3.4.10-RXN (6_46_3_46_4_46_10_45_RXN)
   apo-[propionyl-CoA:carbon-dioxide ligase (ADP-forming)] + biotin + ATP ⇌ [propionyl-CoA:carbon-dioxide ligase (ADP-forming)] + AMP + Diphosphate  (CCO-CYTOSOL)
   Genes: HLCS
   KEGG R04582

348. BIOTINIDASE-RXN (BIOTINIDASE_45_RXN), EC 3.5.1.12
   biotin amide + H2O ⇌ biotin + Ammonium  (CCO-CYTOSOL)
   Genes: BTD
   Rhea 13081; KEGG R01076

349. RXN-11698 (RXN_45_11698), EC 3.4.24.84
   a farnesylated protein that ends with a CaaX sequence + H2O ⇌ a [protein] C-terminal S-farnesyl-L-cysteine + a tripeptide  (CCO-CYTOSOL)
   Genes: ZMPSTE24 or RCE1

350. aspartate carbamoyltransferase (reversible) (ASPCTr)
   Carbamoyl phosphate + L-Aspartate ⇌ N-Carbamoyl-L-aspartate + H+ + Phosphate  (CCO-CYTOSOL)
   Genes: CAD

351. RXN0-6988 (RXN0_45_6988), EC 3.4.13.18
   glycyl-L-proline + H2O ⇌ glycine + L-proline  (CCO-CYTOSOL)
   Genes: DPP8
   Rhea 36460

352. RXN-20874 (RXN_45_20874), EC 3.4.17.-
   a Delta2-tubulin + H2O ⇌ a Delta3-tubulin + glutamate  (CCO-CYTOSOL)
   Genes: AGTPBP1

353. RXN-20873 (RXN_45_20873), EC 3.4.17.-
   a tubulin + H2O ⇌ a Delta2-tubulin + glutamate  (CCO-CYTOSOL)
   Genes: AGTPBP1

354. RXN-20877 (RXN_45_20877)
   a [beta-tubulin]-(gamma-L-glutamyl)-L-glutamate + ATP + glutamate ⇌ a [beta-tubulin]-(alpha-L-glutamyl-gamma-L-glutamyl)-L-glutamate + ADP + Phosphate + H+  (CCO-CYTOSOL)
   Genes: TTLL11 or TTLL2 or TTLL9 or C18orf10 or LRRC49 or C19orf20 or NICN1 or TTLL13P

355. RXN-20878 (RXN_45_20878)
   a [beta-tubulin]-(alpha-L-glutamyl-gamma-L-glutamyl)-L-glutamate ⇌ a [beta-tubulin]-(gamma-(poly-alpha-L-glutamyl)-L-glutamyl)-L-glutamate  (CCO-CYTOSOL)
   Genes: TTLL11 or TTLL2 or TTLL9 or C18orf10 or LRRC49 or C19orf20 or NICN1 or TTLL13P

356. RXN-20879 (RXN_45_20879), EC 6.3.2.-
   a [beta-tubulin]-L-glutamate ⇌ a [beta-tubulin]-(gamma-(poly-alpha-L-glutamyl)-L-glutamyl)-L-glutamate  (CCO-CYTOSOL)
   Genes: TTLL4 or TTLL7 or TTLL6 or TTLL5 or TTLL1 or TTLL11 or TTLL2 or TTLL9 or C18orf10 or LRRC49 or C19orf20 or NICN1 or TTLL13P

357. RXN-20876 (RXN_45_20876)
   a [beta-tubulin]-L-glutamate + ATP + glutamate ⇌ a [beta-tubulin]-(gamma-L-glutamyl)-L-glutamate + ADP + Phosphate + H+  (CCO-CYTOSOL)
   Genes: TTLL11 or TTLL2 or TTLL9 or C18orf10 or LRRC49 or C19orf20 or NICN1 or TTLL13P

358. RXN-20881 (RXN_45_20881)
   a [tubulin]-gamma-L-glutamyl-L-glutamate + ATP + glutamate ⇌ a [tubulin]-(alpha-glutamyl-gamma-L-glutamyl)-L-glutamate + ADP + Phosphate + H+  (CCO-CYTOSOL)
   Genes: TTLL13P or NICN1 or C19orf20 or LRRC49 or C18orf10 or TTLL9 or TTLL2 or TTLL11

359. RXN-20882 (RXN_45_20882)
   a [tubulin]-(alpha-glutamyl-gamma-L-glutamyl)-L-glutamate ⇌ a [tubulin]-(gamma-(poly-alpha-L-glutamyl)-L-glutamyl)-L-glutamate  (CCO-CYTOSOL)
   Genes: TTLL13P or NICN1 or C19orf20 or LRRC49 or C18orf10 or TTLL9 or TTLL2 or TTLL11

360. RXN-20883 (RXN_45_20883), EC 6.3.2.-
   a [tubulin]-L-glutamate ⇌ a [tubulin]-(gamma-(poly-alpha-L-glutamyl)-L-glutamyl)-L-glutamate  (CCO-CYTOSOL)
   Genes: TTLL13P or NICN1 or C19orf20 or LRRC49 or C18orf10 or TTLL9 or TTLL2 or TTLL11 or TTLL1 or TTLL5 or TTLL6

361. RXN-20880 (RXN_45_20880)
   a [tubulin]-L-glutamate + ATP + glutamate ⇌ a [tubulin]-gamma-L-glutamyl-L-glutamate + ADP + Phosphate + H+  (CCO-CYTOSOL)
   Genes: TTLL13P or NICN1 or C19orf20 or LRRC49 or C18orf10 or TTLL9 or TTLL2 or TTLL11

362. 3.4.17.11-RXN (3_46_4_46_17_46_11_45_RXN)
   folate + H2O ⇌ glutamate + pteroate  (CCO-CYTOSOL)
   Genes: FOLH1

363. 2.4.2.31-RXN (2_46_4_46_2_46_31_45_RXN)
   a [protein]-L-arginine + NAD+ ⇌ a protein-Nomega-(ADP-D-ribosyl)-L-arginine + nicotinamide + H+  (CCO-CYTOSOL)
   Genes: SIRT6 or ART4 or ART1 or ART5 or ART3
   KEGG R00555

364. RXN-17630 (RXN_45_17630), EC 3.5.1.124
   an Nomega-(1-hydroxy-2-oxopropyl)-[protein]-L-arginine + H2O ⇌ a [protein]-L-arginine + D-Lactate + H+  (CCO-CYTOSOL)
   Genes: PARK7
   Rhea 49549

365. RXN-17632 (RXN_45_17632), EC 3.5.1.124
   an N6-(1-hydroxy-2-oxopropyl)-[protein]-L-lysine + H2O ⇌ a [protein]-L-lysine + D-Lactate  (CCO-CYTOSOL)
   Genes: PARK7
   Rhea 49553

366. RXN-18952 (RXN_45_18952), EC 3.5.1.-
   a [protein]-N6-acetyl-L-lysine + H2O ⇌ a [protein]-L-lysine + Acetate  (CCO-CYTOSOL)
   Genes: LOXL3

367. 3.4.19.12-RXN (3_46_4_46_19_46_12_45_RXN)
   a [protein]-N6-monoubiquitinyl-L-lysine + H2O ⇌ a [protein]-L-lysine + a [ubiquitin] C-terminal glycine  (CCO-CYTOSOL)
   Genes: USP24 or HS15752 or HS17429 or USP21 or USP37 or USP19 or USP13 or HS16987 or USP46 or USP45 or USP42 or USP20 or USP47 or USP28 or USP15 or USP12 or USP31 or USP10 or USP22 or USP36 or USP14 or USP29 or USP25 or USP16 or HS16527 or USP9X or USP11 or USP27X or HS17706 or USP26 or USP9Y or OTUD5 or USP33 or CYLD or USP40 or USP48 or PSMD14 or USP34 or USP35 or STAMBP or USP30 or USP44 or STAMBPL1 or USP43 or USP41 or MYSM1 or USP49 or USP38 or USP32 or BRCC3 or USP17L6 or BAP1 or USP7 or HS17096 or USP1 or USP3 or USP8 or USP6 or USP4 or USP5 or USP2 or UCHL1 or UCHL3 or UCHL5
   KEGG R02418

368. 2.3.2.13-RXN (2_46_3_46_2_46_13_45_RXN)
   a [protein]-L-glutamine + a [protein]-L-lysine ⇌ a protein with an N6-(gamma-glutamyl)-L-lysine crosslink + Ammonium  (CCO-CYTOSOL)
   Genes: TGM2 or TGM6 or TGM3 or TGM7 or TGM5 or TGM1 or (F13A1 and F13B) or TGM4
   KEGG R03983

369. PROTEIN-LYSINE-6-OXIDASE-RXN (PROTEIN_45_LYSINE_45_6_45_OXIDASE_45_RXN), EC 1.4.3.13
   oxygen + a [protein]-L-lysine + H2O ⇌ a [protein]-(S)-2-amino-6-oxohexanoate + hydrogen peroxide + Ammonium  (CCO-CYTOSOL)
   Genes: LOXL3 or LOXL1 or LOXL2 or LOXL4 or LOX
   Rhea 24545; KEGG R04239